# Cyanoamino acid metabolism - Acetobacter pasteurianus IFO 3283-01
KEGG pathway apt00460
Organism: Acetobacter pasteurianus IFO 3283-01 (Prokaryotes > Bacteria > Alphaproteobacteria > Acetobacter)
Genes are placed on KEGG's reference pathway by orthology. The organism may not use every step.
Class: Metabolism > Metabolism of other amino acids

Reactions
Formamide => Ammonia. Formamide + H2O <=> Formate + Ammonia (R00524, EC 3.5.1.49). Catalysed by formamidase: APA01_01550.
alpha-Aminopropiononitrile => Alanine. alpha-Aminopropiononitrile + 2 H2O <=> Alanine + Ammonia (R03542, EC 3.5.5.1). Catalysed by nitrilase: APA01_41660.
gamma-Amino-gamma-cyanobutanoate => Glutamate. gamma-Amino-gamma-cyanobutanoate + 2 H2O <=> Glutamate + Ammonia (R01887, EC 3.5.5.1). Catalysed by nitrilase: APA01_41660.
L-Asparagine => L-Aspartate. L-Asparagine + H2O <=> L-Aspartate + Ammonia (R00485, EC 3.5.1.1). Catalysed by L-asparaginase: APA01_15480.
3-Cyano-L-alanine => gamma-Glutamyl-beta-cyanoalanine. 3-Cyano-L-alanine + L-Glutamate <=> gamma-Glutamyl-beta-cyanoalanine + H2O (R03970, EC 2.3.2.2). Catalysed by gamma-glutamyltranspeptidase / glutathione hydrolase: APA01_00430, APA01_02770.
3-Aminopropiononitrile => gamma-Glutamyl-beta-aminopropiononitrile. 3-Aminopropiononitrile + L-Glutamate <=> gamma-Glutamyl-beta-aminopropiononitrile + H2O (R03971, EC 2.3.2.2). Catalysed by gamma-glutamyltranspeptidase / glutathione hydrolase: APA01_00430, APA01_02770.
Glycine <=> L-Serine. 5,10-Methylenetetrahydrofolate + Glycine + H2O <=> Tetrahydrofolate + L-Serine (R00945, EC 2.1.2.1). Catalysed by glycine hydroxymethyltransferase: APA01_19360.
